AGORA2 Streptococcus agalactiae GB00654: genome-scale metabolic model of Streptococcus agalactiae GB00654 (version 2.01)
AGORA2 reconstructs the metabolism of human-associated microbes: drafts from KBase/ModelSEED refined with the DEMETER pipeline (Heinken et al. 2023, PMID 36658342).

The model has 2174 reactions, 1964 metabolites and 880 genes. Metabolites by compartment: cytosol 1506, extracellular space 458.

Subsystems (reactions, genes):
- Exchange/demand reaction: 470, 122
- Transport, extracellular: 459, 127
- Drug metabolism: 171, 2
- Glycerophospholipid metabolism: 134, 44
- Fatty acid synthesis: 120, 9
- Nucleotide interconversion: 70, 49
- Cell wall biosynthesis: 60, 34
- Glycolysis/gluconeogenesis: 31, 43
- Folate metabolism: 29, 28
- Xenobiotics metabolism: 26, 21
- Methionine and cysteine metabolism: 24, 28
- Pyruvate metabolism: 22, 36
- Pyrimidine synthesis: 22, 19
- Ubiquinone and other terpenoid-quinone biosynthesis: 20, 2
- Arginine and proline metabolism: 19, 25
- Pentose phosphate pathway: 19, 33
- Pentose and glucuronate interconversions: 19, 24
- Starch and sucrose metabolism: 19, 13
- Aminosugar metabolism: 18, 29
- Peptide metabolism: 18, 3
- Glycine, serine, alanine, and threonine metabolism: 17, 19
- Fructose and mannose metabolism: 16, 24
- Flavonoid, isoflavonoid, and polyphenol metabolism: 16, 12
- Purine catabolism: 14, 16
- Reactions with no subsystem: 14, 17
- NAD metabolism: 14, 17
- Vitamin B2 metabolism: 13, 15
- Pyrimidine catabolism: 12, 13
- Valine, leucine, and isoleucine metabolism: 12, 6
- Histidine metabolism: 12, 4
- Phenylalanine metabolism: 12, 17
- Fatty acid oxidation: 11, 11
- Purine synthesis: 11, 11
- CoA synthesis: 10, 11
- Propanoate metabolism: 10, 18
- Vitamin B12 metabolism: 10, 0
- Thiamine metabolism: 10, 17
- Galactose metabolism: 9, 10
- Miscellaneous: 9, 13
- Alanine and aspartate metabolism: 8, 8
- Vitamin B6 metabolism: 7, 8
- Heme synthesis: 7, 1
- Squalene and cholesterol synthesis: 7, 14
- Terpenoid backbone biosynthesis: 7, 5
- Tryptophan metabolism: 6, 6
- Glutamate metabolism: 6, 6
- Inositol phosphate metabolism: 6, 5
- Beta-alanine metabolism: 5, 10
- Lysine metabolism: 5, 4
- Butanoate metabolism: 5, 10
- Sulfur metabolism: 5, 9
- Glutathione metabolism: 5, 7
- Urea cycle: 5, 5
- Nucleotide salvage pathway: 4, 8
- Nucleotide sugar metabolism: 4, 9
- Tetrahydrobiopterin metabolism: 4, 4
- Cholesterol metabolism: 4, 3
- O-glycan degradation: 4, 1
- Vitamin A metabolism: 4, 6
- Tyrosine metabolism: 3, 7
- Ascorbate and aldarate metabolism: 3, 5
- Bile acid metabolism: 3, 7
- Glyoxylate and dicarboxylate metabolism: 3, 3
- Geraniol degradation: 3, 5
- Fatty acid biosynthesis: 3, 1
- Zeatin biosynthesis: 2, 2
- Toluene degradation: 2, 2
- Plant polysaccharide degradation: 2, 2
- N-glycan degradation: 2, 1
- Biotin metabolism: 2, 5
- Atrazine degradation: 2, 4
- C5-branched dibasic acid metabolism: 2, 4
- tRNA Charging: 2, 1
- Bile acid synthesis: 2, 4
- Lipopolysaccharide biosynthesis: 2, 3
- Histone phosphorylation: 2, 4
- Limonene and pinene degradation: 2, 2
- Unassigned: 2, 6
- Selenoamino acid metabolism: 2, 4
- ROS detoxification: 2, 2
- Taurine and hypotaurine metabolism: 2, 4
- Others: 2, 5
- Benzoate degradation: 1, 1
- Carbon fixation pathways in prokaryotes: 1, 1
- Aminobenzoate degradation: 1, 1
- Steroid metabolism: 1, 1
- Sphingolipid metabolism: 1, 2
- Biosynthesis of siderophore group nonribosomal peptides: 1, 3
- Primary amine metabolism: 1, 3
- Citric acid cycle: 1, 2
- Cyanoamino acid metabolism: 1, 2
- Oxidative phosphorylation: 1, 2
- Lipoate metabolism: 1, 2
- CoA catabolism: 1, 1